Helicobacter pylori 26695 (matthiaskoenig/cy3sbml): Cysteine Metabolism
Organism: Helicobacter pylori 26695
7 reactions and 2 genes.
The model file names no subsystems; reactions are grouped by the subsystem or pathway that their identifiers have in BiGG, VMH, KEGG or MetaCyc, so a group may be only a fragment of its pathway.

reaction | equation | compartment | EC | gene rule | PMID
SADT2: Sulfate adenyltransferase | H2O + Sulfate + ATP + GTP → Diphosphate + Phosphate + GDP + Adenosine 5'-phosphosulfate | cytosol | 2.7.7.4 | - | -
ADSK: adenylyl-sulfate kinase | ATP + Adenosine 5'-phosphosulfate → 3'-Phosphoadenylyl sulfate + H+ + ADP | cytosol | 2.7.1.25 | - | -
PAPSR: phosphoadenylyl-sulfate reductase (thioredoxin) | 3'-Phosphoadenylyl sulfate + Reduced thioredoxin → Sulfite + 2 H+ + Oxidized thioredoxin + Adenosine 3',5'-bisphosphate | cytosol | 1.8.4.8 | - | -
BPNT: 3',5'-bisphosphate nucleotidase | H2O + Adenosine 3',5'-bisphosphate → Phosphate + AMP | cytosol | 3.1.3.7, 3.1.3.97 | - | -
SULR: R sulfite - reductase-NADPH2 | 3 H2O + Hydrogen sulfide + 3 Nicotinamide adenine dinucleotide phosphate ⇌ Sulfite + 3 Nicotinamide adenine dinucleotide phosphate - reduced + 5 H+ | cytosol | 1.8.1.2 | - | -
SERAT: serine O-acetyltransferase | Acetyl-CoA + L-Serine ⇌ O-Acetyl-L-serine + Coenzyme A | cytosol | 2.3.1.30 | HP1210 | -
CYSS: cysteine synthase | Hydrogen sulfide + O-Acetyl-L-serine → Acetate + H+ + L-Cysteine | cytosol | 2.5.1.47, 2.5.1.65 | HP0107 | -

Genes: HP0107, HP1210